Cardiolipin Biosynthesis CL(12:0/13:0/i-21:0/i-24:0) (SMP0189909)

Organism: Homo sapiens
Category: Metabolite Pathway / Metabolic

Summary:
Cardiolipin (CL) is an important component of the inner mitochondrial membrane where it constitutes about 20% of the total lipid composition. It is essential for the optimal function of numerous enzymes that are involved in mitochondrial energy metabolism (Wikipedia). Cardiolipin biosynthesis occurs mainly in the mitochondria, but there also exists an alternative synthesis route for CDP-diacylglycerol that takes place in the endoplasmic reticulum. This second route may supplement this pathway. All membrane-localized enzymes are coloured dark green in the image. First, dihydroxyacetone phosphate (or glycerone phosphate) from glycolysis is used by the cytosolic enzyme glycerol-3-phosphate dehydrogenase [NAD(+)] to synthesize sn-glycerol 3-phosphate. Second, the mitochondrial outer membrane enzyme glycerol-3-phosphate acyltransferase esterifies an acyl-group to the sn-1 position of sn-glycerol 3-phosphate to form 1-acyl-sn-glycerol 3-phosphate (lysophosphatidic acid or LPA). Third, the enzyme 1-acyl-sn-glycerol-3-phosphate acyltransferase converts LPA into phosphatidic acid (PA or 1,2-diacyl-sn-glycerol 3-phosphate) by esterifying an acyl-group to the sn-2 position of the glycerol backbone. PA is then transferred to the inner mitochondrial membrane to continue cardiolipin synthesis. Fourth, magnesium-dependent phosphatidate cytidylyltransferase catalyzes the conversion of PA into CDP-diacylglycerol. Fifth, CDP-diacylglycerol--glycerol-3-phosphate 3-phosphatidyltransferase synthesizes phosphatidylglycerophosphate (PGP). Sixth, phosphatidylglycerophosphatase and protein-tyrosine phosphatase dephosphorylates PGP to form phosphatidylglycerol (PG). Last, cardiolipin synthase catalyzes the synthesis of cardiolipin by transferring a phosphatidyl group from a second CDP-diacylglycerol to PG. It requires a divalent metal cation cofactor.

Proteins:
Glycerol-3-phosphate dehydrogenase [NAD(+)], cytoplasmic (GPD1, P21695); 1-Acyl-sn-glycerol-3-phosphate acyltransferase epsilon (AGPAT5, Q9NUQ2); Phosphatidate cytidylyltransferase 2 (CDS2, O95674); CDP-diacylglycerol--glycerol-3-phosphate 3-phosphatidyltransferase, mitochondrial (PGS1, Q32NB8); Phosphatidylglycerophosphatase and protein-tyrosine phosphatase 1 (PTPMT1, Q8WUK0); Cardiolipin synthase (CRLS1, Q9UJA2); Glycerol-3-phosphate acyltransferase

Genes in the diagram:
GPAM

Metabolites:
CDP-DG(i-21:0/i-24:0); Coenzyme A; Cytidine monophosphate; Cytidine triphosphate; Dihydroxyacetone phosphate; Glycerol 3-phosphate; Hydrogen Ion; Lauroyl-CoA; LysoPA(12:0/0:0); NAD; NADH; PG(16:0/16:0); Phosphate; Pyrophosphate; Tridecanoyl-CoA; Water

Reactions among these elements:
1. Dihydroxyacetone phosphate + NADH => Glycerol 3-phosphate + NAD; catalyst: Glycerol-3-phosphate dehydrogenase [NAD(+)], cytoplasmic (GPD1)
2. Lauroyl-CoA + Glycerol 3-phosphate => Coenzyme A + LysoPA(12:0/0:0); catalyst: Glycerol-3-phosphate acyltransferase (GPAM), glycerol-3-phosphate acyltransferase

References:
PMID 16678169, PMID 21173190, PMID 22409430, PMID 16460752, PMID 24549054, PMID 7772607, PMID 14702039, PMID 17974005